Organism: Rattus norvegicus
Category: Metabolic

## Description
A triglyceride (TG, triacylglycerol, TAG, or triacylglyceride) is an ester derived from glycerol and three fatty acids. Triglycerides are the main constituents of body fat in humans and other animals, as well as vegetable fat. They are also present in the blood to enable the bidirectional transference of adipose fat and blood glucose from the liver, and are a major component of human skin oils (Wikipedia). De novo biosynthesis of triglycerides is also known as the phosphatidic acid pathway, and it is mainly associated with the liver and adipose tissue. All membrane-localized enzymes are coloured dark green in the image. First, dihydroxyacetone phosphate (or glycerone phosphate) from glycolysis is used by the cytosolic enzyme glycerol-3-phosphate dehydrogenase [NAD(+)] to synthesize sn-glycerol 3-phosphate. Second, the mitochondrial outer membrane enzyme glycerol-3-phosphate acyltransferase esterifies an acyl-group to the sn-1 position of sn-glycerol 3-phosphate to form 1-acyl-sn-glycerol 3-phosphate (lysophosphatidic acid or LPA). The next three steps are localized to the endoplasmic reticulum membrane. The enzyme 1-acyl-sn-glycerol-3-phosphate acyltransferase converts LPA into phosphatidic acid (1,2-diacyl-sn-glycerol 3-phosphate) by esterifying an acyl-group to the sn-2 position of the glycerol backbone. Next, magnesium-dependent phosphatidate phosphatase catalyzes the conversion of phosphatidic acid into diacylglycerol. Last, the enzyme diacylglycerol O-acyltransferase synthesizes triacylglycerol from diacylglycerol and a fatty acyl-CoA.

## Reactions
1. NADH + Dihydroxyacetone phosphate + Hydrogen Ion => NAD + Glycerol 3-phosphate; catalyst: Glycerol-3-phosphate dehydrogenase [NAD(+)], cytoplasmic (Gpd1l)
2. Eicosanoyl-CoA + Glycerol 3-phosphate => Coenzyme A + LPA(20:0/0:0); catalyst: Glycerol-3-phosphate acyltransferase 2, mitochondrial (Gpat2)
3. Transport: LPA(20:0/0:0) [Mitochondrial Outer Membrane] => LPA(20:0/0:0) [Endoplasmic Reticulum Membrane]
4. LPA(20:0/0:0) + Tetradecanoyl-CoA => Coenzyme A + PA(20:0/14:0); catalyst: 1-acylglycerol-3-phosphate O-acyltransferase 1
5. Water + PA(20:0/14:0) => DG(20:0/14:0/0:0) + Phosphate; catalyst: Lipin 2
6. Isoheneicosanoyl-CoA + DG(20:0/14:0/0:0) => Coenzyme A + TG(20:0/14:0/i-21:0); catalyst: Diacylglycerol O-acyltransferase (Dgat1)

## Linked pathways
Glycolysis via Dihydroxyacetone phosphate

## Proteins
Glycerol-3-phosphate dehydrogenase [NAD(+)] (Gpd1l, D3ZAP9); Glycerol-3-phosphate acyltransferase 2, mitochondrial (Gpat2, D3ZI76); 1-acylglycerol-3-phosphate O-acyltransferase 1; Lipin 2; Diacylglycerol O-acyltransferase 1 (Dgat1, Q9ERM3)

## Metabolites
Coenzyme A; DG(20:0/14:0/0:0); Dihydroxyacetone phosphate; Eicosanoyl-CoA; Glycerol 3-phosphate; Hydrogen Ion; Isoheneicosanoyl-CoA; LPA(20:0/0:0); NAD; NADH; PA(20:0/14:0); Phosphate; TG(20:0/14:0/i-21:0); Tetradecanoyl-CoA; Water

Pathway: De Novo Triacylglycerol Biosynthesis TG(20:0/14:0/i-21:0) (SMP0105427, PW106468)